Pentose and glucuronate interconversions in an organism or community that the file does not name
Subsystem of SRR9274985.asm1 (Gibbons-Lab/2021_microbiome_course_data), a genome-scale metabolic model of an organism or community that the file does not name. It holds 6 reactions and 3 genes.
The model file names no subsystems; reactions are grouped by the subsystem or pathway that their identifiers have in BiGG, VMH, KEGG or MetaCyc, so a group may be only a fragment of its pathway.

- Alpha-L-Arabinan (3 subunits) + 2 H2O -> 3 L-Arabinose in the extracellular space. Alpha-N-arabinofuranosidase, encoded by k141_24_23.
- D-Arabitol [extracellular space] + H+ [extracellular space] -> D-Arabitol [cytosol] + H+ [cytosol]. D-arabinitol transport in via proton symporter, encoded by k141_72_29.
- D-Arabitol + NAD+ <-> H+ + NADH + D-Xylulose in the cytosol. D-arabitol dehydrogenase (EC 1.1.1.11), no gene assigned.
- L-Arabinose + H+ + NADPH -> L Arabinitol + NADP+ in the cytosol. Arabinose reductase (EC 1.1.1.2, 1.1.1.21), encoded by k141_2_40.
- H+ [extracellular space] + Ribitol [extracellular space] -> H+ [cytosol] + Ribitol [cytosol]. Ribitol transport in via proton symporter, encoded by k141_72_29.
- NAD+ + Ribitol <-> H+ + NADH + D-Ribulose in the cytosol. Ribitol dehydrogenase (EC 1.1.1.56), no gene assigned.